One subsystem of Path2Models BMID000000142408, a genome-scale metabolic model of Staphylococcus aureus (strain JKD6159): 3 reactions and 1 gene.
The model assigns no subsystems; reactions are grouped by the KEGG pathway of their KEGG reaction, so a group may be only a fragment of its pathway. Arrows are two-way because the pipeline did not curate directions.

1. D-Arginine:2-oxoglutarate aminotransferase, EC 2.6.1.21
   D-argininium(1+) + a 2-oxocarboxylate <=> 5-guanidino-2-oxopentanoate + a D-amino acid  (intracellular)
   Genes: SAA6159_01673

2. D-Ornithine:2-oxoglutarate aminotransferase, EC 2.6.1.21
   D-ornithinium(1+) + a 2-oxocarboxylate <=> 5-amino-2-oxopentanoic acid zwitterion + a D-amino acid  (intracellular)
   Genes: SAA6159_01673

3. D-Ornithine:oxygen oxidoreductase (deaminating), EC 1.4.3.3
   NH4(+) + 5-amino-2-oxopentanoic acid zwitterion + hydrogen peroxide <=> D-ornithinium(1+) + H2O + dioxygen  (intracellular)
   Genes: SAA6159_01673

Subsystem: D-Arginine and D-ornithine metabolism